AGORA2 Enterococcus faecium VAN 476: Tyrosine metabolism
Organism: Enterococcus faecium VAN 476
5 reactions and 7 genes.

- L-dopa + H+ => CO2 + Dopamine in the cytosol. 3-Hydroxy-L-Tyrosine Carboxy-Lyase (EC 4.1.1.28), encoded by 1169278.3.512.peg. MetaNetX MNXR94896.
- NAD+ + Prephenate => 3-(4-hydroxyphenyl)pyruvate + CO2 + NADH in the cytosol. prephenate dehydrogenase (EC 1.3.1.12), encoded by 1169278.3.1262_15.peg. MetaNetX MNXR4402.
- 2-Oxoglutarate + L-tyrosine <=> 3-(4-hydroxyphenyl)pyruvate + L-glutamate in the cytosol. Tyrosine Transaminase (EC 2.6.1.1, 2.6.1.5, 2.6.1.57, 2.6.1.9), encoded by 1169278.3.1029_21.peg or 1169278.3.2005_21.peg or 1169278.3.674_21.peg or 1169278.3.883_21.peg. KEGG R00734; MetaNetX MNXR105000.
- NADP+ + Prephenate => 3-(4-hydroxyphenyl)pyruvate + CO2 + NADPH in the cytosol. PrephenateNADP+ oxidoreductase(decarboxylating) (EC 1.3.1.13), encoded by WOY_RS09530. MetaNetX MNXR4403.
- H+ + L-tyrosine => CO2 + Tyramine in the cytosol. L-Tyrosine Carboxy-Lyase (EC 4.1.1.25, 4.1.1.28), encoded by 1169278.3.512.peg. KEGG R00736; MetaNetX MNXR104990.